Cardiolipin Biosynthesis CL(15:0/a-15:0/a-21:0/22:0) (SMP0222491)

Organism: Homo sapiens
Category: Metabolite Pathway / Metabolic

Description:
Cardiolipin (CL) is an important component of the inner mitochondrial membrane where it constitutes about 20% of the total lipid composition. It is essential for the optimal function of numerous enzymes that are involved in mitochondrial energy metabolism (Wikipedia). Cardiolipin biosynthesis occurs mainly in the mitochondria, but there also exists an alternative synthesis route for CDP-diacylglycerol that takes place in the endoplasmic reticulum. This second route may supplement this pathway. All membrane-localized enzymes are coloured dark green in the image. First, dihydroxyacetone phosphate (or glycerone phosphate) from glycolysis is used by the cytosolic enzyme glycerol-3-phosphate dehydrogenase [NAD(+)] to synthesize sn-glycerol 3-phosphate. Second, the mitochondrial outer membrane enzyme glycerol-3-phosphate acyltransferase esterifies an acyl-group to the sn-1 position of sn-glycerol 3-phosphate to form 1-acyl-sn-glycerol 3-phosphate (lysophosphatidic acid or LPA). Third, the enzyme 1-acyl-sn-glycerol-3-phosphate acyltransferase converts LPA into phosphatidic acid (PA or 1,2-diacyl-sn-glycerol 3-phosphate) by esterifying an acyl-group to the sn-2 position of the glycerol backbone. PA is then transferred to the inner mitochondrial membrane to continue cardiolipin synthesis. Fourth, magnesium-dependent phosphatidate cytidylyltransferase catalyzes the conversion of PA into CDP-diacylglycerol. Fifth, CDP-diacylglycerol--glycerol-3-phosphate 3-phosphatidyltransferase synthesizes phosphatidylglycerophosphate (PGP). Sixth, phosphatidylglycerophosphatase and protein-tyrosine phosphatase dephosphorylates PGP to form phosphatidylglycerol (PG). Last, cardiolipin synthase catalyzes the synthesis of cardiolipin by transferring a phosphatidyl group from a second CDP-diacylglycerol to PG. It requires a divalent metal cation cofactor.

Reactions among these elements:
1. Dihydroxyacetone phosphate + NADH => Glycerol 3-phosphate + NAD; catalysed by Glycerol-3-phosphate dehydrogenase [NAD(+)], cytoplasmic (GPD1)
2. CDP-DG(15:0/15:0) + Glycerol 3-phosphate => PGP(15:0/15:0) + Cytidine monophosphate; catalysed by CDP-diacylglycerol--glycerol-3-phosphate 3-phosphatidyltransferase, mitochondrial

Proteins:
Glycerol-3-phosphate dehydrogenase [NAD(+)], cytoplasmic (GPD1, P21695); 1-Acyl-sn-glycerol-3-phosphate acyltransferase epsilon (AGPAT5, Q9NUQ2); Phosphatidate cytidylyltransferase 2 (CDS2, O95674); CDP-diacylglycerol--glycerol-3-phosphate 3-phosphatidyltransferase, mitochondrial (PGS1, Q32NB8); Phosphatidylglycerophosphatase and protein-tyrosine phosphatase 1 (PTPMT1, Q8WUK0); Cardiolipin synthase (CRLS1, Q9UJA2); Glycerol-3-phosphate acyltransferase

Genes in the diagram:
GPAM

Metabolites:
CDP-DG(15:0/15:0); Coenzyme A; Cytidine monophosphate; Cytidine triphosphate; Dihydroxyacetone phosphate; Glycerol 3-phosphate; Hydrogen Ion; LysoPA(15:0/0:0); NAD; NADH; Oleoyl-CoA; PA(15:0/15:0); PG(16:0/16:0); PGP(15:0/15:0); Phosphate; Pyrophosphate; Tetradecanoyl-CoA ; Water

References:
PMID 16678169, PMID 21173190, PMID 22409430, PMID 18238778, PMID 24549054, PMID 7772607, PMID 14702039, PMID 17974005